One subsystem of Shewanella_baltica_S15_bc12__testmultiplegenomes_RAST_fbamodel_SEED_model (TheMEMOLab/SalmonMicrobialGenomeAtlas_SMGA), a genome-scale metabolic model of Shewanella baltica: 17 reactions and 16 genes.
The model file names no subsystems; reactions are grouped by the subsystem or pathway that their identifiers have in BiGG, VMH, KEGG or MetaCyc, so a group may be only a fragment of its pathway.

- H2O + 6-phospho-D-glucono-1-5-lactone → H+ + 6-Phospho-D-gluconate in the cytosol_0. 6-Phospho-D-glucono-1,5-lactone lactonohydrolase (EC 3.1.1.31), encoded by Shewanella_baltica_S15_bc12__testmultiplegenomes.RAST.CDS.2157.
- 6-Phospho-D-gluconate → H2O + 2-Keto-3-deoxy-6-phosphogluconate in the cytosol_0. 6 Phospho D gluconate hydro lyase2 dehydro 3 deoxy 6 phospho D gluconate forming (EC 4.2.1.12), encoded by Shewanella_baltica_S15_bc12__testmultiplegenomes.RAST.CDS.2158.
- 2-Keto-3-deoxy-6-phosphogluconate → Pyruvate + Glyceraldehyde3-phosphate in the cytosol_0. 2 dehydro 3 deoxy D gluconate 6 phosphate D glyceraldehyde 3 phosphate lyase (EC 4.1.2.-, 4.1.2.14), encoded by Shewanella_baltica_S15_bc12__testmultiplegenomes.RAST.CDS.2159.
- Glyceraldehyde3-phosphate + Sedoheptulose7-phosphate ⇌ D-fructose-6-phosphate + D-Erythrose4-phosphate in the cytosol_0. sedoheptulose 7 phosphate D glyceraldehyde 3 phosphate glyceronetransferase (EC 2.2.1.2), encoded by Shewanella_baltica_S15_bc12__testmultiplegenomes.RAST.CDS.3398.
- Glyceraldehyde3-phosphate + Sedoheptulose7-phosphate ⇌ ribose-5-phosphate + D-Xylulose5-phosphate in the cytosol_0. Sedoheptulose 7 phosphate D glyceraldehyde 3 phosphate glycolaldehyde transferase (EC 2.2.1.1), encoded by Shewanella_baltica_S15_bc12__testmultiplegenomes.RAST.CDS.846.
- ribose-5-phosphate ⇌ D-Ribulose5-phosphate in the cytosol_0. D ribose 5 phosphate aldose ketose isomerase (EC 5.3.1.6), encoded by Shewanella_baltica_S15_bc12__testmultiplegenomes.RAST.CDS.1012.
- D-Ribulose5-phosphate ⇌ D-Xylulose5-phosphate in the cytosol_0. D-Ribulose-5-phosphate 3-epimerase (EC 5.1.3.1), encoded by Shewanella_baltica_S15_bc12__testmultiplegenomes.RAST.CDS.265.
- Phosphate + D-Xylulose5-phosphate → H2O + Glyceraldehyde3-phosphate + Acetylphosphate in the cytosol_0. D Xylulose 5 phosphate D glyceraldehyde 3 phosphate lyase adding phosphate acetyl phosphate forming (EC 4.1.2.22, 4.1.2.9), encoded by Shewanella_baltica_S15_bc12__testmultiplegenomes.RAST.CDS.3396.
- deoxyribose-5-phosphate ⇌ Acetaldehyde + Glyceraldehyde3-phosphate in the cytosol_0. 2 deoxy D ribose 5 phosphate acetaldehyde lyase D glyceraldehyde 3 phosphate forming (EC 4.1.2.4), encoded by Shewanella_baltica_S15_bc12__testmultiplegenomes.RAST.CDS.1091.
- ATP + ribose-5-phosphate ⇌ AMP + H+ + PRPP in the cytosol_0. ATP D ribose 5 phosphate diphosphotransferase (EC 2.7.6.1), encoded by Shewanella_baltica_S15_bc12__testmultiplegenomes.RAST.CDS.753.
- ribose-5-phosphate → Ribose 1-phosphate in the cytosol_0. D-Ribose 1,5-phosphomutase (EC 5.4.2.2, 5.4.2.7), encoded by Shewanella_baltica_S15_bc12__testmultiplegenomes.RAST.CDS.1093.
- NADP + 6-Phospho-D-gluconate → NADPH + CO2 + D-Ribulose5-phosphate in the cytosol_0. 6-Phospho-D-gluconate:NADP+ 2-oxidoreductase (decarboxylating) (EC 1.1.1.351, 1.1.1.44), encoded by Shewanella_baltica_S15_bc12__testmultiplegenomes.RAST.CDS.2996 or Shewanella_baltica_S15_bc12__testmultiplegenomes.RAST.CDS.2996.
- 6-Phospho-D-gluconate → H2O + 2-Dehydro-3-deoxy-D-galactonate 6-phosphate in the cytosol_0. 6-Phospho-D-gluconate hydro-lyase(2-dehydro-3-deoxy-6-phospho-D-gluconate-forming) (EC 4.2.1.12), encoded by Shewanella_baltica_S15_bc12__testmultiplegenomes.RAST.CDS.2158.
- ATP + GLCN → ADP + H+ + 6-Phospho-D-gluconate in the cytosol_0. ATP:D-Gluconate 6-phosphotransferase (EC 2.7.1.12), encoded by Shewanella_baltica_S15_bc12__testmultiplegenomes.RAST.CDS.287.
- ATP + D-Ribose → ADP + H+ + ribose-5-phosphate in the cytosol_0. ATP:D-ribose 5-phosphotransferase (EC 2.7.1.15), encoded by Shewanella_baltica_S15_bc12__testmultiplegenomes.RAST.CDS.354 or Shewanella_baltica_S15_bc12__testmultiplegenomes.RAST.CDS.719 or Shewanella_baltica_S15_bc12__testmultiplegenomes.RAST.CDS.718.
- deoxyribose-1-phosphate ⇌ deoxyribose-5-phosphate in the cytosol_0. 2-Deoxy-D-ribose 1-phosphate 1,5-phosphomutase (EC 5.4.2.7), encoded by Shewanella_baltica_S15_bc12__testmultiplegenomes.RAST.CDS.1093.
- ADP + H+ + deoxyribose-5-phosphate ⇌ ATP + Thyminose in the cytosol_0. Deoxyribokinase (EC 2.7.1.15), encoded by Shewanella_baltica_S15_bc12__testmultiplegenomes.RAST.CDS.719 or Shewanella_baltica_S15_bc12__testmultiplegenomes.RAST.CDS.718 or Shewanella_baltica_S15_bc12__testmultiplegenomes.RAST.CDS.354.

Subsystem: Pentose phosphate pathway